Purine metabolism in Lacticaseibacillus rhamnosus GG
Subsystem of Lactobacillus_rhamnosus_GG_SEED_model (chan-csu/modelEcnLggExoMetabolomes), a genome-scale metabolic model of Lacticaseibacillus rhamnosus GG. It holds 6 reactions and 3 genes.
The model file names no subsystems; reactions are grouped by the subsystem or pathway that their identifiers have in BiGG, VMH, KEGG or MetaCyc, so a group may be only a fragment of its pathway.

1. ATP:nucleoside-diphosphate phosphatransferase (NDPK9), EC 2.7.4.6
   ATP + IDP <=> ADP + ITP  (unknownCompartment1)
   Genes: COBRAProtein13 [LGG_RS03450]

2. NADH:guanosine-5'-phosphate oxidoreductase(deaminating) (rxn00837), EC 1.6.6.8, 1.7.1.7
   2 H+ + NADPH + GMP => NADP + NH3 + IMP  (unknownCompartment1)
   Genes: COBRAProtein165 [LGG_RS04205]

3. ATP:deoxyguanosine 5-phosphotransferase (DGNSK), EC 2.7.1.113, 2.7.1.145, 2.7.1.74
   ATP + Deoxyguanosine => ADP + H+ + dGMP  (unknownCompartment1)
   Genes: COBRAProtein213 [LGG_RS05855]

4. ATP:deoxyadenosine 5-phosphotransferase (DADNK), EC 2.7.1.145, 2.7.1.74, 2.7.1.76
   ATP + Deoxyadenosine => ADP + H+ + dAMP  (unknownCompartment1)
   Genes: COBRAProtein213 [LGG_RS05855]

5. rxn04456, EC 4.1.1.-
   5-Hydroxy-2-oxo-4-ureido-2,5-dihydro-1H-imidazole-5-carboxylate => H+ + CO2 + Allantoin  (unknownCompartment1)
   Genes: unknown gene

6. rxn04457
   5-Hydroxy-2-oxo-4-ureido-2,5-dihydro-1H-imidazole-5-carboxylate => H+ + CO2 + (R)-Allantoin  (unknownCompartment1)
   Genes: unknown gene